# Cardiolipin Biosynthesis CL(14:0/22:5(7Z,10Z,13Z,16Z,19Z)/22:5(7Z,10Z,13Z,16Z,19Z)/22:5(7Z,10Z,13Z,16Z,19Z)) (SMP0299343)

Organism: Mus musculus
Category: Metabolite Pathway / Metabolic

## Description
Cardiolipin (CL) is an important component of the inner mitochondrial membrane where it constitutes about 20% of the total lipid composition. It is essential for the optimal function of numerous enzymes that are involved in mitochondrial energy metabolism (Wikipedia). Cardiolipin biosynthesis occurs mainly in the mitochondria, but there also exists an alternative synthesis route for CDP-diacylglycerol that takes place in the endoplasmic reticulum. This second route may supplement this pathway. All membrane-localized enzymes are coloured dark green in the image. First, dihydroxyacetone phosphate (or glycerone phosphate) from glycolysis is used by the cytosolic enzyme glycerol-3-phosphate dehydrogenase [NAD(+)] to synthesize sn-glycerol 3-phosphate. Second, the mitochondrial outer membrane enzyme glycerol-3-phosphate acyltransferase esterifies an acyl-group to the sn-1 position of sn-glycerol 3-phosphate to form 1-acyl-sn-glycerol 3-phosphate (lysophosphatidic acid or LPA). Third, the enzyme 1-acyl-sn-glycerol-3-phosphate acyltransferase converts LPA into phosphatidic acid (PA or 1,2-diacyl-sn-glycerol 3-phosphate) by esterifying an acyl-group to the sn-2 position of the glycerol backbone. PA is then transferred to the inner mitochondrial membrane to continue cardiolipin synthesis. Fourth, magnesium-dependent phosphatidate cytidylyltransferase catalyzes the conversion of PA into CDP-diacylglycerol. Fifth, CDP-diacylglycerol--glycerol-3-phosphate 3-phosphatidyltransferase synthesizes phosphatidylglycerophosphate (PGP). Sixth, phosphatidylglycerophosphatase and protein-tyrosine phosphatase dephosphorylates PGP to form phosphatidylglycerol (PG). Last, cardiolipin synthase catalyzes the synthesis of cardiolipin by transferring a phosphatidyl group from a second CDP-diacylglycerol to PG. It requires a divalent metal cation cofactor.

## References
PMID 3027100, PMID 3755721, PMID 3015943, PMID 1721057, PMID 16682971, PMID 16141072